iMsOB3b (ensakz/gem_methylosinus_trichosporium): Transport, Inner Membrane
Organism: an organism or community that the file does not name
12 reactions and 4 genes.
The model file names no subsystems; reactions are grouped by the subsystem or pathway that their identifiers have in BiGG, VMH, KEGG or MetaCyc, so a group may be only a fragment of its pathway.

- acetoacetate [periplasm] + H [periplasm] -> acetoacetate [cytoplasm] + H [cytoplasm]. acetoacetate symport  periplasm to cytoplasm, no gene assigned.
- glycerone [periplasm] <-> glycerone [cytoplasm]. glycerone transport via diffusion  periplasm to cytoplasm, no gene assigned.
- H [periplasm] + S lactate [periplasm] -> H [cytoplasm] + S lactate [cytoplasm]. S  lactate transport  periplasm to cytoplasm, no gene assigned.
- acetaldehyde [periplasm] <-> acetaldehyde [cytoplasm]. acetaldehyde transport via diffusion  periplasm to cytoplasm, no gene assigned.
- H [periplasm] + pyruvate [periplasm] -> H [cytoplasm] + pyruvate [cytoplasm]. pyruvate symport  periplasm to cytoplasm, no gene assigned.
- 2_oxoglutarate [periplasm] + H [periplasm] -> 2_oxoglutarate [cytoplasm] + H [cytoplasm]. a ketoglutarate MFS transporter, encoded by CQW49_RS11075.
- 5 dehydro D gluconate [periplasm] + H [periplasm] -> 5 dehydro D gluconate [cytoplasm] + H [cytoplasm]. 5 dehydro D gluconate transporter  inferred from physiology, no gene assigned.
- formaldehyde [periplasm] <-> formaldehyde [cytoplasm]. formaldehyde transport via diffusion  periplasm to cytoplasm, no gene assigned.
- H [periplasm] + Mn2 [periplasm] -> H [cytoplasm] + Mn2 [cytoplasm]. manganese proton symport, encoded by CQW49_RS10890 or CQW49_RS08315.
- H2O [periplasm] <-> H2O [cytoplasm]. H2O transport via aquaporin, encoded by META1_3809.
- CO2 [periplasm] <-> CO2 [cytoplasm]. CO2 transport via diffusion  periplasm to cytoplasm, no gene assigned.
- dinitrogen [periplasm] <-> dinitrogen [cytoplasm]. Nitrogen exchange, diffusion (periplasm), no gene assigned.